One subsystem of Pseudomonas putida KT2440 (jmcamza/biotech-strains-gems), a genome-scale metabolic model of Pseudomonas putida KT2440: 108 reactions and 13 genes.
The model file names no subsystems; reactions are grouped by the subsystem or pathway that their identifiers have in BiGG, VMH, KEGG or MetaCyc, so a group may be only a fragment of its pathway.

1. Cisaconitat transport via diffusion extracellular to periplasm
   Cis-Aconitate [extracellular space] <=> Cis-Aconitate [periplasm]
   Genes: NP_743577.1

2. Acetate transport via diffusion (extracellular to periplasm)
   Acetate [extracellular space] <=> Acetate [periplasm]
   Genes: NP_743282.1 or NP_746315.1

3. Adenine transport via diffusion (extracellular to periplasm)
   Adenine [extracellular space] <=> Adenine [periplasm]

4. Alpha-ketoglutarate transport via diffusion (extracellular to periplasm)
   2-Oxoglutarate [extracellular space] <=> 2-Oxoglutarate [periplasm]

5. L-alanine transport via diffusion (extracellular to periplasm)
   L-Alanine [extracellular space] <=> L-Alanine [periplasm]

6. AMP transport via diffusion (extracellular to periplasm)
   AMP [extracellular space] <=> AMP [periplasm]

7. L-arginine transport via diffusion (extracellular to periplasm)
   L-Arginine [extracellular space] <=> L-Arginine [periplasm]
   Genes: NP_743366.1

8. L-asparagine transport via diffusion (extracellular to periplasm)
   L-Asparagine [extracellular space] <=> L-Asparagine [periplasm]

9. Arsenite transport via diffusion (extracellular to periplasm)
   Arsenite [extracellular space] <=> Arsenite [periplasm]

10. L-aspartate transport via diffusion (extracellular to periplasm)
   L-Aspartate [extracellular space] <=> L-Aspartate [periplasm]

11. Beta-alanine transport via diffusion (extracellular to periplasm)
   Beta-Alanine [extracellular space] <=> Beta-Alanine [periplasm]

12. Butanesulfonate transport via diffusion (extracellular to periplasm)
   Butanesulfonate [extracellular space] <=> Butanesulfonate [periplasm]
   Genes: NP_743282.1 or NP_746315.1

13. Butyrate transport via diffusion (extracellular to periplasm)
   Butyrate (n-C4:0) [extracellular space] <=> Butyrate (n-C4:0) [periplasm]
   Genes: NP_743282.1 or NP_746315.1

14. Calcium (Ca+2) transport via diffusion (extracellular to periplasm), EC 3.6.3.8
   Calcium [extracellular space] <=> Calcium [periplasm]
   Genes: NP_743282.1 or NP_746315.1

15. Cadmium (Cd+2) transport via diffusion (extracellular to periplasm)
   Cadmium [extracellular space] <=> Cadmium [periplasm]
   Genes: NP_743282.1 or NP_746315.1

16. Choline transport via diffusion (extracellular to periplasm)
   Choline [extracellular space] <=> Choline [periplasm]

17. Citrate transport via diffusion (extracellular to periplasm)
   Citrate [extracellular space] <=> Citrate [periplasm]
   Genes: NP_743577.1

18. Chloride (Cl-1) transport via diffusion (extracellular to periplasm)
   Chloride [extracellular space] <=> Chloride [periplasm]
   Genes: NP_743282.1 or NP_746315.1

19. CMP transport via diffusion (extracellular to periplasm)
   CMP [extracellular space] <=> CMP [periplasm]

20. CO2 transport via diffusion (extracellular to periplasm)
   CO2 [extracellular space] <=> CO2 [periplasm]
   Genes: NP_743282.1 or NP_746315.1

21. Cobalt (Co+2) transport via diffusion (extracellular to periplasm)
   Co2+ [extracellular space] <=> Co2+ [periplasm]
   Genes: NP_743282.1 or NP_746315.1

22. Cytosine transport via diffusion (extracellular to periplasm)
   Cytosine [extracellular space] <=> Cytosine [periplasm]

23. Copper (Cu+2) transport via diffusion (extracellular to periplasm)
   Cu2+ [extracellular space] <=> Cu2+ [periplasm]
   Genes: NP_743282.1 or NP_746315.1

24. Copper (Cu+1) transport via diffusion (extracellular to periplasm)
   Cu+ [extracellular space] <=> Cu+ [periplasm]
   Genes: NP_743282.1 or NP_746315.1

25. Cytidine transport via diffusion (extracellular to periplasm)
   Cytidine [extracellular space] <=> Cytidine [periplasm]

26. DAMP transport via diffusion (extracellular to periplasm)
   DAMP [extracellular space] <=> DAMP [periplasm]

27. Decanoate transport via diffusion (extracellular to periplasm)
   Decanoate (n-C10:0) [extracellular space] <=> Decanoate (n-C10:0) [periplasm]

28. DCMP transport via diffusion (extracellular to periplasm)
   DCMP [extracellular space] <=> DCMP [periplasm]

29. DGMP transport via diffusion (extracellular to periplasm)
   DGMP [extracellular space] <=> DGMP [periplasm]

30. Deoxyguanosine transport via diffusion (extracellular to periplasm)
   Deoxyguanosine [extracellular space] <=> Deoxyguanosine [periplasm]

31. D-lactate transport via diffusion (extracellular to periplasm)
   D-Lactate [extracellular space] <=> D-Lactate [periplasm]

32. D-serine transport via diffusion (extracellular to periplasm)
   D-Serine [extracellular space] <=> D-Serine [periplasm]

33. DTMP transport via diffusion (extracellular to periplasm)
   DTMP [extracellular space] <=> DTMP [periplasm]

34. Ethanesulfonate transport via diffusion (extracellular to periplasm)
   Ethanesulfonate [extracellular space] <=> Ethanesulfonate [periplasm]
   Genes: NP_742402.1 or NP_743282.1 or NP_746315.1

35. Ethanol transport via diffusion (extracellular to periplasm)
   Ethanol [extracellular space] <=> Ethanol [periplasm]
   Genes: NP_743282.1 or NP_746315.1

36. Iron (II) transport via diffusion (extracellular to periplasm)
   Fe2+ [extracellular space] <=> Fe2+ [periplasm]
   Genes: NP_743282.1 or NP_746315.1

37. Iron (III) transport via diffusion (extracellular to periplasm)
   Fe3+ [extracellular space] <=> Fe3+ [periplasm]
   Genes: NP_743282.1 or NP_746315.1

38. Formate transport via diffusion (extracellular to periplasm)
   Formate [extracellular space] <=> Formate [periplasm]
   Genes: NP_743282.1 or NP_746315.1

39. Fumarate transport via diffusion (extracellular to periplasm)
   Fumarate [extracellular space] <=> Fumarate [periplasm]

40. Glycero-3-phosphoethanolamine transport via diffusion (extracellular to periplasm)
   Sn-Glycero-3-phosphoethanolamine [extracellular space] <=> Sn-Glycero-3-phosphoethanolamine [periplasm]

41. D-galactonate transport via diffusion (extracellular to periplasm)
   D-Galactonate [extracellular space] <=> D-Galactonate [periplasm]

42. D-galactarte transport via diffusion (extracellular to periplasm)
   D-Galactarate [extracellular space] <=> D-Galactarate [periplasm]

43. D-galactose transport via diffusion (extracellular to periplasm)
   D-Galactose [extracellular space] <=> D-Galactose [periplasm]

44. D-galacturonate transport via diffusion (extracellular to periplasm)
   D-Galacturonate [extracellular space] <=> D-Galacturonate [periplasm]
   Genes: NP_743282.1 or NP_746315.1

45. D-glucarate transport via diffusion (extracellular to periplasm)
   D-Glucarate [extracellular space] <=> D-Glucarate [periplasm]

46. Glucose transport via diffusion (extracellular to periplasm)
   D-Glucose [extracellular space] <=> D-Glucose [periplasm]
   Genes: NP_743180.1 or NP_743603.1

47. D-glucuronat transport via diffusion (extracellular to periplasm)
   D-Glucuronate [extracellular space] <=> D-Glucuronate [periplasm]
   Genes: NP_743282.1 or NP_746315.1

48. L-glutamate transport via diffusion (extracellular to periplasm)
   L-Glutamate [extracellular space] <=> L-Glutamate [periplasm]
   Genes: NP_743044.1

49. Glyceraldehyde transport via diffusion (extracellular to periplasm)
   D-Glyceraldehyde [extracellular space] <=> D-Glyceraldehyde [periplasm]

50. Glycine betaine transport via diffusion (extracellular to periplasm)
   Glycine betaine [extracellular space] <=> Glycine betaine [periplasm]

51. D-glycerate transport via diffusion (extracellular to periplasm)
   (R)-Glycerate [extracellular space] <=> (R)-Glycerate [periplasm]

52. Glycerol transport via diffusion (extracellular to periplasm)
   Glycerol [extracellular space] <=> Glycerol [periplasm]
   Genes: NP_743180.1 or NP_743282.1 or NP_743603.1 or NP_746315.1

53. Glycine transport via diffusion (extracellular to periplasm)
   Glycine [extracellular space] <=> Glycine [periplasm]
   Genes: NP_743044.1

54. GMP transport via diffusion (extracellular to periplasm)
   GMP [extracellular space] <=> GMP [periplasm]

55. Guanosine transport via diffusion (extracellular to periplasm)
   Guanosine [extracellular space] <=> Guanosine [periplasm]

56. Glutathione transport via diffusion (extracellular to periplasm)
   Reduced glutathione [extracellular space] <=> Reduced glutathione [periplasm]

57. H2O transport via diffusion (extracellular to periplasm)
   H2O [extracellular space] <=> H2O [periplasm]
   Genes: NP_743282.1 or NP_745234.1 or NP_746315.1 (can also be spontaneous)

58. Hydrogen transport via diffusion (extracellular to periplasm)
   H2 [extracellular space] <=> H2 [periplasm]
   Genes: NP_743282.1 or NP_746315.1

59. 3-hydroxycinnamic acid transport via diffusion (extracellular to periplasm)
   3-hydroxycinnamic acid [extracellular space] <=> 3-hydroxycinnamic acid [periplasm]

60. Mercury (Hg+2) transport via diffusion (extracellular to periplasm)
   Hg2+ [extracellular space] <=> Hg2+ [periplasm]

61. L-histidine transport via diffusion (extracellular to periplasm)
   L-Histidine [extracellular space] <=> L-Histidine [periplasm]
   Genes: NP_742960.1

62. 3-(3-hydroxyphenyl)propionate transport via diffusion (extracellular to periplasm)
   3-(3-hydroxy-phenyl)propionate [extracellular space] <=> 3-(3-hydroxy-phenyl)propionate [periplasm]

63. Proton transport via diffusion (extracellular to periplasm)
   H+ [extracellular space] <=> H+ [periplasm]
   Genes: NP_743282.1 or NP_746315.1

64. Hypoxanthine transport via diffusion (extracellular to periplasm)
   Hypoxanthine [extracellular space] <=> Hypoxanthine [periplasm]
   Genes: NP_743282.1 or NP_746315.1

65. Citrate transport via diffusion extracellular to periplasm
   Isocitrate [extracellular space] <=> Isocitrate [periplasm]
   Genes: NP_743577.1

66. L-isoleucine transport via diffusion (extracellular to periplasm)
   L-Isoleucine [extracellular space] <=> L-Isoleucine [periplasm]
   Genes: NP_743282.1 or NP_746315.1

67. IMP transport via diffusion (extracellular to periplasm)
   IMP [extracellular space] <=> IMP [periplasm]

68. Isethionate transport via diffusion (extracellular to periplasm)
   Isethionic acid [extracellular space] <=> Isethionic acid [periplasm]
   Genes: NP_742402.1 or NP_743282.1 or NP_746315.1

69. Potassium transport via diffusion (extracellular to periplasm)
   Potassium [extracellular space] <=> Potassium [periplasm]
   Genes: NP_743282.1 or NP_746315.1

70. L-leucine transport via diffusion (extracellular to periplasm)
   L-Leucine [extracellular space] <=> L-Leucine [periplasm]
   Genes: NP_743282.1 or NP_746315.1

71. L-lactate transport via diffusion (extracellular to periplasm)
   L-Lactate [extracellular space] <=> L-Lactate [periplasm]

72. L-lysine transport via diffusion (extracellular to periplasm)
   L-Lysine [extracellular space] <=> L-Lysine [periplasm]
   Genes: NP_743282.1 or NP_743366.1 or NP_746315.1

73. Methanol transport via diffusion (extracellular to periplasm)
   Methanol [extracellular space] <=> Methanol [periplasm]
   Genes: NP_743282.1 or NP_746315.1

74. L-methionine transport via diffusion (extracellular to periplasm)
   L-Methionine [extracellular space] <=> L-Methionine [periplasm]

75. Magnesium (Mg+2) transport via diffusion (extracellular to periplasm)
   Magnesium [extracellular space] <=> Magnesium [periplasm]
   Genes: NP_743282.1 or NP_746315.1

76. Manganese (Mn+2) transport via diffusion (extracellular to periplasm)
   Mn2+ [extracellular space] <=> Mn2+ [periplasm]
   Genes: NP_743282.1 or NP_746315.1

77. Molybdate transport via diffusion (extracellular to periplasm)
   Molybdate [extracellular space] <=> Molybdate [periplasm]
   Genes: NP_743282.1 or NP_746315.1

78. Methanesulfonate transport via diffusion (extracellular to periplasm)
   Methanesulfonate [extracellular space] <=> Methanesulfonate [periplasm]
   Genes: NP_742402.1 or NP_743282.1 or NP_746315.1

79. Sodium transport via diffusion (extracellular to periplasm)
   Sodium [extracellular space] <=> Sodium [periplasm]
   Genes: NP_743282.1 or NP_746315.1

80. Ammonia transport via diffusion (extracellular to periplasm)
   Ammonium [extracellular space] <=> Ammonium [periplasm]
   Genes: NP_743282.1 or NP_746315.1 (can also be spontaneous)

81. Nickel transport via diffusion (extracellular to periplasm)
   Nickel [extracellular space] <=> Nickel [periplasm]
   Genes: NP_743282.1 or NP_746315.1

82. Nitrite transport via diffusion (extracellular to periplasm)
   Nitrite [extracellular space] <=> Nitrite [periplasm]
   Genes: NP_743282.1 or NP_746315.1

83. Nitrate transport via diffusion (extracellular to periplasm)
   Nitrate [extracellular space] <=> Nitrate [periplasm]
   Genes: NP_743282.1 or NP_746315.1

84. Oxaloacetate transport via diffusion extracellular to periplasm, EC 5.3.2.2
   Oxaloacetate [extracellular space] <=> Oxaloacetate [periplasm]

85. Octanoate transport via diffusion (extracellular to periplasm)
   Octanoate (n-C8:0) [extracellular space] <=> Octanoate (n-C8:0) [periplasm]

86. Orotate transport via diffusion (extracellular to periplasm)
   Orotate [extracellular space] <=> Orotate [periplasm]

87. L-phenylalanine transport via diffusion (extracellular to periplasm)
   L-Phenylalanine [extracellular space] <=> L-Phenylalanine [periplasm]

88. Phosphate transport via diffusion (extracellular to periplasm)
   Phosphate [extracellular space] <=> Phosphate [periplasm]
   Genes: NP_743282.1 or NP_746315.1

89. Propionate transport via diffusion
   Propionate (n-C3:0) [extracellular space] <=> Propionate (n-C3:0) [periplasm]
   Genes: NP_743282.1 or NP_746315.1

90. 3-phenylpropionate transport via diffusion (extracellular to periplasm)
   Phenylpropanoate [extracellular space] <=> Phenylpropanoate [periplasm]

91. L-Prolinylglycine transport via diffusion (extracellular to periplasm)
   L-Prolinylglycine [extracellular space] <=> L-Prolinylglycine [periplasm]

92. L-proline transport via diffusion (extracellular to periplasm)
   L-Proline [extracellular space] <=> L-Proline [periplasm]
   Genes: NP_747351.1

93. Putrescine transport via diffusion (extracellular to periplasm)
   Putrescine [extracellular space] <=> Putrescine [periplasm]

94. Pyruvate transport via diffusion (extracellular to periplasm)
   Pyruvate [extracellular space] <=> Pyruvate [periplasm]
   Genes: NP_743282.1 or NP_746315.1

95. Ribose transport via diffusion (extracellular to periplasm)
   D-Ribose [extracellular space] <=> D-Ribose [periplasm]

96. Sulfate transport via diffusion (extracellular to periplasm)
   Sulfate [extracellular space] <=> Sulfate [periplasm]
   Genes: NP_743282.1 or NP_746315.1

97. Sulfoaceate transport via diffusion (extracellular to periplasm)
   Sulfoacetate [extracellular space] <=> Sulfoacetate [periplasm]
   Genes: NP_743282.1 or NP_746315.1

98. D-tartrate transport via diffusion (extracellular to periplasm)
   D-tartrate [extracellular space] <=> D-tartrate [periplasm]

99. Taurine transport via diffusion (extracellular to periplasm)
   Taurine [extracellular space] <=> Taurine [periplasm]
   Genes: NP_742402.1 or NP_743282.1 or NP_746315.1

100. Thymidine transport via diffusion (extracellular to periplasm)
   Thymidine [extracellular space] <=> Thymidine [periplasm]

101. L-tryptophan transport via diffusion (extracellular to periplasm)
   L-Tryptophan [extracellular space] <=> L-Tryptophan [periplasm]

102. Thiosulfate transport via diffusion (extracellular to periplasm)
   Thiosulfate [extracellular space] <=> Thiosulfate [periplasm]
   Genes: NP_743282.1 or NP_746315.1

103. L-tyrosine transport via diffusion (extracellular to periplasm)
   L-Tyrosine [extracellular space] <=> L-Tyrosine [periplasm]
   Genes: NP_745766.1

104. UMP transport via diffusion (extracellular to periplasm)
   UMP [extracellular space] <=> UMP [periplasm]

105. Urea transport via diffusion (extracellular to periplasm)
   Urea [extracellular space] <=> Urea [periplasm]
   Genes: NP_746418.2

106. L-valine transport via diffusion (extracellular to periplasm)
   L-Valine [extracellular space] <=> L-Valine [periplasm]
   Genes: NP_743282.1 or NP_746315.1

107. XMP transport via diffusion (extracellular to periplasm)
   Xanthosine 5'-phosphate [extracellular space] <=> Xanthosine 5'-phosphate [periplasm]

108. Zinc (Zn+2) transport via diffusion (extracellular to periplasm)
   Zinc [extracellular space] <=> Zinc [periplasm]
   Genes: NP_743282.1 or NP_746315.1

Genes: NP_743577.1, NP_743282.1, NP_746315.1, NP_743366.1, NP_742402.1, NP_743180.1, NP_743603.1, NP_743044.1, NP_745234.1, NP_742960.1, NP_747351.1, NP_745766.1, NP_746418.2

Subsystem: Transport, Outer Membrane Porin